333849.47 (emmamglass/PATHGENN): Inositol phosphate metabolism
Organism: Enterococcus faecium DO
8 reactions and 12 genes.
The model file names no subsystems; reactions are grouped by the subsystem or pathway that their identifiers have in BiGG, VMH, KEGG or MetaCyc, so a group may be only a fragment of its pathway.
The model names genes by KEGG entries, such as afla:FHG64_05060. These are probably homologs, not this organism's own genes.

reaction | equation | compartment | EC | gene rule | PMID
scyllo-inositol:NADP+ oxidoreductase | scyllo-Inositol + NADP ⇌ NADPH + H+ + 2-Inosose | cytosol | 1.1.1.-, 1.1.1.371 | afla:FHG64_05060 or colw:A3Q33_12255 or aui:APT62_00830 or liv:LIV_1702 | -
2,4,6/3,5-Pentahydroxycyclohexanone hydro-lyase | 2-Inosose → DKDI + H2O | cytosol | 4.2.1.44 | tes:BW730_14045 | -
5-Deoxy-Glucuranate Isomerase | 5-Deoxy glucuronic acid ⇌ DKH | cytosol | 5.3.1.- | efu:HMPREF0351_13049 | -
1D-myo-Inositol 1-phosphate phosphohydrolase | Inositol 1-phosphate + H2O → Phosphate + L-Inositol | cytosol | 3.1.3.25 | efu:HMPREF0351_11230 or eat:EAT1b_2794 | -
1D-myo-Inositol 4-phosphate phosphohydrolase | Inositol 4-phosphate + H2O → Phosphate + L-Inositol | cytosol | 3.1.3.25 | efu:HMPREF0351_11230 or eat:EAT1b_2794 | -
ATP:5-dehydro-2-deoxy-D-gluconate 6-phosphotransferase | 5-Dehydro-2-deoxy-D-gluconate + ATP ⇌ DKHP + ADP + H+ | cytosol | 2.7.1.92 | efu:HMPREF0351_13048 | -
3D-(3,5/4)-Trihydroxycyclohexane-1,2-Dione Acylhydrolase (Decyclizing) | H+ + 5-Deoxy glucuronic acid → H2O + DKDI | cytosol | 3.7.1.-, 3.7.1.22 | efu:HMPREF0351_13047 | -
D-Chiro-Inositol:Nad+ Oxidoreductase | (+)-chiro-inositol + NAD ⇌ (2R,3R,4S,5S,6R)-2,3,4,5,6-pentahydroxycyclohexanone + NADH + H+ | cytosol | 1.1.1.18, 1.1.1.369 | lgn:ABM34_10290 or paen:P40081_11740 | -